AGORA2 Campylobacter coli 202 04: Inositol phosphate metabolism
Organism: Campylobacter coli 202 04
5 reactions and 6 genes.

1. 1-Phosphatidyl-1D-Myo-Inositol-3, 4-Bisphosphate 4-Phosphohydrolase (HMR_6549), EC 3.1.3.66
   Water + 1-phosphatidyl-1D-myo-inositol 3,4-bisphosphate(5-) → 1-phosphatidyl-1D-myo-inositol 3-phosphate(3-) + hydrogenphosphate  (cytosol)
   Genes: CCO69_RS03260
   Rhea 17196; KEGG R07299

2. Inositol-1, 4, 5-Trisphosphate 3-Kinase (MI145PK)
   ATP + 1D-myo-inositol 1,4,5-trisphosphate(6-) → ADP + proton + 1D-myo-inositol 1,3,4,5-tetrakisphosphate(8-)  (cytosol)
   Genes: CCO69_RS00310 or FOC43_RS03620
   MetaNetX MNXR101564

3. Inositol-3, 4-Bisphosphate 4-Phosphatase (MI34PP), EC 3.1.3.66
   Water + 1D-myo-Inositol 3,4-bisphosphate → 1D-myo-inositol 3-phosphate(2-) + hydrogenphosphate  (cytosol)
   Genes: CCO69_RS03260
   MetaNetX MNXR100776

4. myo-Inositol-hexakisphosphate 6-phosphohydrolase (MINOHPPH)
   Water + myo-inositol hexakisphosphate(12-) ⇌ myo-inositol 1,3,4,5,6-pentakisphosphate(10-) + hydrogenphosphate  (cytosol)
   Genes: CCO69_RS06300 or CCO69_RS06050

5. ATP:1-phosphatidyl-1D-myo-inositol-4-phosphate 5-phosphotransferase (PMIPPT)
   ATP + 1-phosphatidyl-1D-myo-inositol 4-phosphate(3-) ⇌ ADP + proton + phosphatidylinositol 4,5-bisphosphate  (cytosol)
   Genes: FOC43_RS05530

Genes: CCO69_RS03260, CCO69_RS00310, FOC43_RS03620, CCO69_RS06300, CCO69_RS06050, FOC43_RS05530